Glutathione metabolism in Lyngbya aestuarii
Subsystem of Lyngbya_aestuarii_BL_J01_net_KBase_model (jackmeersman/ComputationalBiologyResearch), a genome-scale metabolic model of Lyngbya aestuarii. It holds 6 reactions and 12 genes.
The model file names no subsystems; reactions are grouped by the subsystem or pathway that their identifiers have in BiGG, VMH, KEGG or MetaCyc, so a group may be only a fragment of its pathway.

- 2 H2O + ATP + 5-Oxoproline → ADP + Phosphate + L-Glutamate + H+ in the cytosol_0. 5 oxo L proline amidohydrolase ATP hydrolysing (EC 3.5.2.9), encoded by ((kb|g.210635.CDS.1166)) or ((kb|g.210635.CDS.699)).
- H2O + GSH ⇌ L-Glutamate + Cys-Gly in the cytosol_0. glutathione gamma glutamylaminopeptidase (EC 2.3.2.2, 3.4.19.13), encoded by kb|g.210635.CDS.2320 or kb|g.210635.CDS.788.
- H2O + Cys-Gly ⇌ Glycine + L-Cysteine in the cytosol_0. L cysteinylglycine dipeptidase (EC 3.4.11.1, 3.4.11.2, 3.4.11.23), encoded by ((kb|g.210635.CDS.1440 or kb|g.210635.CDS.646)) or ((kb|g.210635.CDS.445)).
- ATP + Glycine + gamma-Glutamylcysteine → ADP + Phosphate + GSH + H+ in the cytosol_0. gamma-L-Glutamyl-L-cysteine:glycine ligase (ADP-forming) (EC 6.3.2.3), encoded by kb|g.210635.CDS.3884.
- NADP + 2 GSH ⇌ NADPH + H+ + Oxidized glutathione in the cytosol_0. glutathione:NADP+ oxidoreductase (EC 1.6.4.2, 1.8.1.7), encoded by kb|g.210635.CDS.4736.
- 2 GSH + H2S2O3 ⇌ H+ + Sulfite + Oxidized glutathione + H2S in the cytosol_0. Thiosulfate:thiol sulfurtransferase (EC 2.8.1.3), encoded by kb|g.210635.CDS.5491 or kb|g.210635.CDS.4310 or kb|g.210635.CDS.23.

Genes: kb|g.210635.CDS.3884, kb|g.210635.CDS.1440, kb|g.210635.CDS.646, kb|g.210635.CDS.445, kb|g.210635.CDS.2320, kb|g.210635.CDS.788, kb|g.210635.CDS.4736, kb|g.210635.CDS.1166, kb|g.210635.CDS.699, kb|g.210635.CDS.5491, kb|g.210635.CDS.4310, kb|g.210635.CDS.23